Limonene and pinene degradation - Pseudonocardia sp. HH130629-09
KEGG pathway pseh00903
Organism: Pseudonocardia sp. HH130629-09 (Prokaryotes > Bacteria > Actinomycetota > Pseudonocardia)
Projected from a reference pathway through KEGG orthologs, so not all of it need apply to this organism.
Class: Metabolism > Metabolism of terpenoids and polyketides

## Reactions
(3S,6R)-6-Isopropenyl-3-methyl-2-oxo-oxepanone => (5R)-6-Hydroxy-5-isopropenyl-2-methylhexanoate. (3S,6R)-6-Isopropenyl-3-methyl-2-oxo-oxepanone + H2O <=> (5R)-6-Hydroxy-5-isopropenyl-2-methylhexanoate (R06391, EC 3.1.1.83). Catalysed by epsilon-lactone hydrolase: XF36_18485.
(4R,7R)-4-Isopropenyl-7-methyl-2-oxo-oxepanone => (3R)-6-Hydroxy-3-isopropenyl-heptanoate. (4R,7R)-4-Isopropenyl-7-methyl-2-oxo-oxepanone + H2O <=> (3R)-6-Hydroxy-3-isopropenyl-heptanoate (R06390, EC 3.1.1.83). Catalysed by epsilon-lactone hydrolase: XF36_18485.
Perillyl aldehyde => Perillic acid. Perillyl aldehyde + H2O + NAD+ <=> Perillic acid + NADH + H+ (R06366, EC 1.2.1.3). Catalysed by aldehyde dehydrogenase (NAD+): XF36_03390, XF36_18570, XF36_23890, XF36_16195, XF36_16230, XF36_02715, XF36_26535.
(3S,6S)-6-Isopropenyl-3-methyl-2-oxo-oxepanone => (5S)-6-Hydroxy-5-isopropenyl-2-methylhexanoate. (3S,6S)-6-Isopropenyl-3-methyl-2-oxo-oxepanone + H2O <=> (5S)-6-Hydroxy-5-isopropenyl-2-methylhexanoate (R06393, EC 3.1.1.83). Catalysed by epsilon-lactone hydrolase: XF36_18485.
(4S,7R)-4-Isopropenyl-7-methyl-2-oxo-oxepanone => (3S)-6-Hydroxy-3-isopropenyl-heptanoate. (4S,7R)-4-Isopropenyl-7-methyl-2-oxo-oxepanone + H2O <=> (3S)-6-Hydroxy-3-isopropenyl-heptanoate (R06392, EC 3.1.1.83). Catalysed by epsilon-lactone hydrolase: XF36_18485.
(R)-Limonene => Limonene-1,2-epoxide. (R)-Limonene + NADH + Oxygen + H+ <=> Limonene-1,2-epoxide + NAD+ + H2O (R06398, EC 1.14.13.107). Catalysed by limonene 1,2-monooxygenase: XF36_23280.
(S)-Limonene => (4S)-Limonene-1,2-epoxide. (S)-Limonene + NADH + H+ + Oxygen <=> (4S)-Limonene-1,2-epoxide + NAD+ + H2O (R09385, EC 1.14.13.107). Catalysed by limonene 1,2-monooxygenase: XF36_23280.
(S)-Limonene => (4S)-Limonene-1,2-epoxide. (S)-Limonene + NADPH + Oxygen + H+ <=> (4S)-Limonene-1,2-epoxide + NADP+ + H2O (R09389, EC 1.14.13.107). Catalysed by limonene 1,2-monooxygenase: XF36_23280.
(R)-Limonene => Limonene-1,2-epoxide. (R)-Limonene + NADPH + Oxygen + H+ <=> Limonene-1,2-epoxide + NADP+ + H2O (R09393, EC 1.14.13.107). Catalysed by limonene 1,2-monooxygenase: XF36_23280.
